Pathway: Exopolysaccharide biosynthesis - Afipia carboxidovorans OM5 (Mississippi)
KEGG pathway oca00543
Organism: Afipia carboxidovorans OM5 (Mississippi) (Prokaryotes > Bacteria > Alphaproteobacteria > Afipia)
The steps and any description are KEGG's general ones. This genome's genes are matched to them by orthology.
Class: Metabolism > Glycan biosynthesis and metabolism

Extracellular polysaccharides or exopolysaccharides (EPS) are diverse macromolecules synthesized by microorganisms and secreted into the surrounding environment. Major parts of biofilms for bacterial communities are formed by exopolysaccharides, such as colonic acid, alginate, Psl polysaccharide, poly-N-acetyl-glucosamine and vibrio polysaccharide. Other examples of EPSs include amylovoran and stewartan in plant-pathogenic bacteria, as well as industrially used xanthan.

Genes
* OCAR_6119: glucosyltransferase EpsB [K20997]
* OCAR_5518: serine acetyltransferase 4 [K00640; EC 2.3.1.30]
* OCAR_5495: exopolysaccharide production protein ExoZ [K16568]
